Cardiolipin Biosynthesis CL(a-13:0/i-17:0/a-13:0/i-17:0) (SMP0046897, PW047803)

Organism: Homo sapiens
Category: Disease

Steps:
1. NADH + Dihydroxyacetone phosphate + Hydrogen Ion => NAD + Glycerol 3-phosphate; catalyst: Glycerol-3-phosphate dehydrogenase [NAD(+)], cytoplasmic (GPD1)
2. Anteisotridecanoyl-CoA + Glycerol 3-phosphate => Coenzyme A + LPA(a-13:0/0:0); catalyst: Glycerol-3-phosphate acyltransferase 1, mitochondrial (GPAM)
3. Isoheptadecanoyl-CoA + LPA(a-13:0/0:0) => Coenzyme A + PA(a-13:0/i-17:0); catalyst: 1-acyl-sn-glycerol-3-phosphate acyltransferase epsilon (AGPAT5)
4. Cytidine triphosphate + PA(a-13:0/i-17:0) => CDP-DG(a-13:0/i-17:0) + Pyrophosphate; catalyst: Phosphatidate cytidylyltransferase 2 (CDS2); EC 2.7.7.41
5. CDP-DG(a-13:0/i-17:0) + Glycerol 3-phosphate => Cytidine monophosphate + PGP(a-13:0/i-17:0); catalyst: CDP-diacylglycerol--glycerol-3-phosphate 3-phosphatidyltransferase, mitochondrial (PGS1); EC 2.7.8.5
6. Water + PGP(a-13:0/i-17:0) => Phosphate + PG(a-13:0/i-17:0); catalyst: Phosphatidylglycerophosphatase and protein-tyrosine phosphatase 1 (PTPMT1)
7. CDP-DG(a-13:0/i-17:0) + PG(a-13:0/i-17:0) => Cytidine monophosphate + CL(a-13:0/i-17:0/a-13:0/i-17:0); catalyst: Cardiolipin synthase (CRLS1)

Linked pathways:
Glycolysis via Dihydroxyacetone phosphate

Proteins:
Phosphatidate cytidylyltransferase 2 (CDS2, O95674); Cardiolipin synthase (CRLS1, Q9UJA2); CDP-diacylglycerol--glycerol-3-phosphate 3-phosphatidyltransferase, mitochondrial (PGS1, Q32NB8); Glycerol-3-phosphate acyltransferase 1, mitochondrial (GPAM, Q9HCL2); Glycerol-3-phosphate dehydrogenase [NAD(+)], cytoplasmic (GPD1, P21695); Phosphatidylglycerophosphatase and protein-tyrosine phosphatase 1 (PTPMT1, Q8WUK0); 1-acyl-sn-glycerol-3-phosphate acyltransferase epsilon (AGPAT5, Q9NUQ2)

Metabolites:
Anteisotridecanoyl-CoA; CDP-DG(a-13:0/i-17:0); CL(a-13:0/i-17:0/a-13:0/i-17:0); Coenzyme A; Cytidine monophosphate; Cytidine triphosphate; Dihydroxyacetone phosphate; Glycerol 3-phosphate; Hydrogen Ion; Isoheptadecanoyl-CoA; LPA(a-13:0/0:0); NAD; NADH; PA(a-13:0/i-17:0); PG(a-13:0/i-17:0); PGP(a-13:0/i-17:0); Phosphate; Pyrophosphate; Water

Summary:
Cardiolipin (CL) is an important component of the inner mitochondrial membrane where it constitutes about 20% of the total lipid composition. It is essential for the optimal function of numerous enzymes that are involved in mitochondrial energy metabolism. (Wikipedia) Cardiolipin biosynthesis occurs mainly in the mitochondria, but there also exists an alternative synthesis route for CDP-diacylglycerol that takes place in the endoplasmic reticulum. This second route may supplement this pathway. All membrane-localized enzymes are coloured dark green in the image. First, dihydroxyacetone phosphate (or glycerone phosphate) from glycolysis is used by the cytosolic enzyme glycerol-3-phosphate dehydrogenase [NAD(+)] to synthesize sn-glycerol 3-phosphate. Second, the mitochondrial outer membrane enzyme glycerol-3-phosphate acyltransferase esterifies an acyl-group to the sn-1 position of sn-glycerol 3-phosphate to form 1-acyl-sn-glycerol 3-phosphate (lysophosphatidic acid or LPA). Third, the enzyme 1-acyl-sn-glycerol-3-phosphate acyltransferase converts LPA into phosphatidic acid (PA or 1,2-diacyl-sn-glycerol 3-phosphate) by esterifying an acyl-group to the sn-2 position of the glycerol backbone. PA is then transferred to the inner mitochondrial membrane to continue cardiolipin synthesis. Fourth, magnesium-dependent phosphatidate cytidylyltransferase catalyzes the conversion of PA into CDP-diacylglycerol. Fifth, CDP-diacylglycerol--glycerol-3-phosphate 3-phosphatidyltransferase synthesizes phosphatidylglycerophosphate (PGP). Sixth, phosphatidylglycerophosphatase and protein-tyrosine phosphatase dephosphorylates PGP to form phosphatidylglycerol (PG). Last, cardiolipin synthase catalyzes the synthesis of cardiolipin by transferring a phosphatidyl group from a second CDP-diacylglycerol to PG. It requires a divalent metal cation cofactor. Newly synthesized cardiolipins undergo remodeling, a process carried out by the enzyme tafazzin. A mutated tafazzin gene disrupts this post-synthetic remodeling and causes Barth syndrome (BTHS), an X-linked human disease (PMID: 16973164). BTHS patients seem to lack acyl specificity and consequently, many potential cardiolipin species can exist (PMID: 16226238).

References:
PMID 16678169, PMID 21173190, PMID 22409430, PMID 18238778, PMID 16460752, PMID 24549054, PMID 7772607, PMID 14702039, PMID 17974005